MAPK signaling pathway - yeast in Yarrowia lipolytica
Subsystem of v4.1.2 (Halion1/dFBA-Y.lipo), a genome-scale metabolic model of Yarrowia lipolytica. It holds 6 reactions and 15 genes.

1. 1,3-beta-glucan synthase (y000005), EC 2.4.1.34
   UDP-D-glucose [cytoplasm] → (1-3)-beta-D-glucan [cell envelope] + H+ [cytoplasm] + UDP [cytoplasm]
   Genes: YALI0C01411g or YALI0E21021g
   Evidence: PMID 7649185
   KEGG R03118

2. catalase (y000255), EC 1.11.1.6
   2 hydrogen peroxide → 2 H2O + oxygen  (cytoplasm)
   Genes: YALI0E34265g or YALI0E34749g or YALI0F30987g
   Evidence: PMID 3536508

3. catalase (y000256), EC 1.11.1.6
   2 hydrogen peroxide → 2 H2O + oxygen  (peroxisome)
   Genes: YALI0E34265g or YALI0E34749g or YALI0F30987g
   Evidence: PMID 9931255

4. glycerol-3-phosphate dehydrogenase (NAD) (y000491), EC 1.1.1.8
   dihydroxyacetone phosphate + H+ + NADH → glycerol 3-phosphate + NAD  (cytoplasm)
   Genes: YALI0B02948g
   Evidence: PMID 8196651
   KEGG R00842
   Note: Reaction included due to orthology and bidirectional BLAST with S. cerevisiae gene, added by getModelFromHomology

5. glycerol-3-phosphate dehydrogenase (NAD) (y000492), EC 1.1.1.8
   dihydroxyacetone phosphate + H+ + NADH → glycerol 3-phosphate + NAD  (mitochondrion)
   Genes: YALI0B02948g
   KEGG R00842
   Note: Reaction included due to orthology and bidirectional BLAST with S. cerevisiae gene, added by getModelFromHomology

6. L-lactaldehyde:NADP+ 1-oxidoreductase (y000688), EC 1.1.1.-, 1.1.1.21, 1.1.1.265, 1.1.1.283
   H+ + methylglyoxal + NADPH → (S)-lactaldehyde + NADP(+)  (cytoplasm)
   Genes: YALI0B08052g or YALI0C20251g or YALI0D07062g or YALI0D07634g or YALI0D08778g or YALI0D11616g or YALI0D12386g or YALI0F09097g or YALI0F24937g
   Evidence: PMID 12722185
   KEGG R02260

Genes: YALI0C01411g, YALI0E21021g, YALI0E34265g, YALI0E34749g, YALI0F30987g, YALI0B02948g, YALI0B08052g, YALI0C20251g, YALI0D07062g, YALI0D07634g, YALI0D08778g, YALI0D11616g, YALI0D12386g, YALI0F09097g, YALI0F24937g